Pathway: RNA polymerase - Chlamydia psittaci CP3
KEGG pathway cpsc03020
Organism: Chlamydia psittaci CP3 (Prokaryotes > Bacteria > Chlamydiota > Chlamydia)
Genes are placed on KEGG's reference pathway by orthology. The organism may not use every step.
Class: Genetic Information Processing > Transcription

Genes
rpoB (B711_0797): DNA-directed RNA polymerase, beta subunit [K03043; EC 2.7.7.6]
rpoC (B711_0796): DNA-directed RNA polymerase, beta' subunit [K03046; EC 2.7.7.6]
rpoA (B711_0134): DNA-directed RNA polymerase, alpha subunit [K03040; EC 2.7.7.6]
